AGORA2 Salmonella enterica subsp enterica serovar Paratyphi C strain: Peptide metabolism
Organism: Salmonella enterica subsp enterica serovar Paratyphi C strain
18 reactions and 8 genes.

- L-alanyl-L-aspartate + Water ⇌ L-alanine + L-aspartate in the cytosol. Hydrolysis of L-alanyl-L-aspartate (EC 3.4.11.23), encoded by (WP_001018214.1 or SPC_RS01095) or SPC_RS22970 or SPC_RS13425 or SPC_RS01610 or SPC_RS04180 or (WP_000133541.1 or SPC_RS05525) or SPC_RS04180.
- L-alanyl-L-glutamine + Water ⇌ L-alanine + L-glutamine in the cytosol. Hydrolysis of L-alanyl-L-glutamine (EC 3.4.11.23), encoded by (SPC_RS01095 or WP_001018214.1) or SPC_RS22970 or SPC_RS13425 or SPC_RS01610 or SPC_RS04180 or (WP_000133541.1 or SPC_RS05525) or SPC_RS04180.
- L-alanyl-L-glutamate + Water ⇌ L-alanine + L-glutamate in the cytosol. Hydrolysis of L-alanyl-L-glutamate (EC 3.4.11.23), encoded by (SPC_RS01095 or WP_001018214.1) or SPC_RS22970 or SPC_RS13425 or SPC_RS01610 or SPC_RS04180 or (SPC_RS05525 or WP_000133541.1) or SPC_RS04180.
- L-alanylglycine + Water ⇌ L-alanine + Glycine in the cytosol. Hydrolysis of L-alanylglycine (EC 3.4.11.23), encoded by (WP_001018214.1 or SPC_RS01095) or SPC_RS22970 or SPC_RS13425 or SPC_RS01610 or SPC_RS04180 or (SPC_RS05525 or WP_000133541.1) or SPC_RS04180.
- L-alanyl-L-histidine + Water ⇌ L-alanine + L-histidine in the cytosol. Hydrolysis of L-alanyl-L-histidine (EC 3.4.11.23), encoded by (WP_001018214.1 or SPC_RS01095) or SPC_RS22970 or SPC_RS13425 or SPC_RS01610 or SPC_RS04180 or (SPC_RS05525 or WP_000133541.1) or SPC_RS04180.
- L-alanyl-L-leucine + Water ⇌ L-alanine + L-leucine in the cytosol. Hydrolysis of L-alanyl-L-leucine (EC 3.4.11.23), encoded by (SPC_RS01095 or WP_001018214.1) or SPC_RS22970 or SPC_RS13425 or SPC_RS01610 or SPC_RS04180 or (WP_000133541.1 or SPC_RS05525) or SPC_RS04180.
- L-alanyl-L-threonine + Water ⇌ L-alanine + L-threonine in the cytosol. Hydrolysis of L-alanyl-L-threonine (EC 3.4.11.23), encoded by (WP_001018214.1 or SPC_RS01095) or SPC_RS22970 or SPC_RS13425 or SPC_RS01610 or SPC_RS04180 or (WP_000133541.1 or SPC_RS05525) or SPC_RS04180.
- Water + L-methionyl-L-alanine ⇌ L-alanine + L-methionine in the cytosol. Hydrolysis of L-methionyl-L-alanine (EC 3.4.11.23), encoded by (WP_001018214.1 or SPC_RS01095) or SPC_RS22970 or SPC_RS13425 or SPC_RS01610 or SPC_RS04180 or (WP_000133541.1 or SPC_RS05525) or SPC_RS04180.
- Glycyl-L-methionine + Water ⇌ Glycine + L-methionine in the cytosol. Hydrolysis of Glycyl-L-methionine (EC 3.4.11.23), encoded by (SPC_RS01095 or WP_001018214.1) or SPC_RS22970 or SPC_RS13425 or SPC_RS01610 or SPC_RS04180 or (WP_000133541.1 or SPC_RS05525) or SPC_RS04180.
- Glycyl-L-asparagine + Water ⇌ L-asparagine + Glycine in the cytosol. Hydrolysis of Glycyl-L-asparagine (EC 3.4.11.23), encoded by (SPC_RS01095 or WP_001018214.1) or SPC_RS22970 or SPC_RS13425 or SPC_RS01610 or SPC_RS04180 or (SPC_RS05525 or WP_000133541.1) or SPC_RS04180.
- Glycyl-L-aspartate + Water ⇌ L-aspartate + Glycine in the cytosol. Hydrolysis of Glycyl-L-aspartate (EC 3.4.11.23), encoded by (WP_001018214.1 or SPC_RS01095) or SPC_RS22970 or SPC_RS13425 or SPC_RS01610 or SPC_RS04180 or (WP_000133541.1 or SPC_RS05525) or SPC_RS04180.
- Glycyl-L-glutamine + Water ⇌ L-glutamine + Glycine in the cytosol. Hydrolysis of Glycyl-L-glutamine (EC 3.4.11.23), encoded by (WP_001018214.1 or SPC_RS01095) or SPC_RS22970 or SPC_RS13425 or SPC_RS01610 or SPC_RS04180 or (SPC_RS05525 or WP_000133541.1) or SPC_RS04180.
- Glycyl-L-glutamate + Water ⇌ L-glutamate + Glycine in the cytosol. Hydrolysis of Glycyl-L-glutamate (EC 3.4.11.23), encoded by (WP_001018214.1 or SPC_RS01095) or SPC_RS22970 or SPC_RS13425 or SPC_RS01610 or SPC_RS04180 or (SPC_RS05525 or WP_000133541.1) or SPC_RS04180.
- Glycylleucine + Water ⇌ Glycine + L-leucine in the cytosol. Hydrolysis of Glycylleucine (EC 3.4.11.2), encoded by (WP_001018214.1 or SPC_RS01095) or SPC_RS22970 or SPC_RS13425 or SPC_RS01610 or SPC_RS04180 or (WP_000133541.1 or SPC_RS05525) or SPC_RS04180.
- Glycylphenylalanine + Water ⇌ Glycine + L-phenylalanine in the cytosol. Hydrolysis of Glycylphenylalanine (EC 3.4.11.2), encoded by (WP_001018214.1 or SPC_RS01095) or SPC_RS22970 or SPC_RS13425 or SPC_RS01610 or SPC_RS04180 or (WP_000133541.1 or SPC_RS05525) or SPC_RS04180.
- Glycylproline + Water ⇌ Glycine + L-proline in the cytosol. Hydrolysis of Prolylglycine (EC 3.4.13.18), encoded by (SPC_RS01095 or WP_001018214.1) or SPC_RS22970 or SPC_RS13425 or SPC_RS01610 or SPC_RS04180 or (WP_000133541.1 or SPC_RS05525) or SPC_RS04180.
- Glycyl-L-tyrosine + Water ⇌ Glycine + L-tyrosine in the cytosol. Hydrolysis of Glycyl-L-tyrosine (EC 3.4.11.23), encoded by (WP_001018214.1 or SPC_RS01095) or SPC_RS22970 or SPC_RS13425 or SPC_RS01610 or SPC_RS04180 or (WP_000133541.1 or SPC_RS05525) or SPC_RS04180.
- Gly-Cys + Water → L-cysteine + Glycine in the cytosol. Gly-Cys aminopeptidase, encoded by (SPC_RS01095 or WP_001018214.1) or SPC_RS22970 or SPC_RS13425 or SPC_RS01610 or SPC_RS04180 or (SPC_RS05525 or WP_000133541.1) or SPC_RS04180.